A KEGG organism pathway
Organism: Prosthecochloris sp. HL-130-GSB (Prokaryotes > Bacteria > Chlorobiota > Prosthecochloris)
The steps and any description are KEGG's general ones. This genome's genes are matched to them by orthology.

Reaction sequence 1
1. beta-D-Glucose 6-phosphate <=> D-Glucono-1,5-lactone 6-phosphate. beta-D-Glucose 6-phosphate + NADP+ <=> D-Glucono-1,5-lactone 6-phosphate + NADPH + H+ (R02736, EC 1.1.1.363, 1.1.1.49). Catalysed by glucose-6-phosphate 1-dehydrogenase: B9H02_09565. Alternatively: beta-D-Glucose 6-phosphate + NAD+ <=> D-Glucono-1,5-lactone 6-phosphate + NADH + H+ (R10907, EC 1.1.1.363). Catalysed by glucose-6-phosphate 1-dehydrogenase: B9H02_09565.
2. D-Glucono-1,5-lactone 6-phosphate <=> 6-Phospho-D-gluconate. D-Glucono-1,5-lactone 6-phosphate + H2O <=> 6-Phospho-D-gluconate (R02035, EC 3.1.1.31). Catalysed by 6-phosphogluconolactonase: B9H02_09560.
3. 6-Phospho-D-gluconate <=> D-Ribulose 5-phosphate. 6-Phospho-D-gluconate + NADP+ <=> D-Ribulose 5-phosphate + CO2 + NADPH + H+ (R01528, EC 1.1.1.44). Catalysed by 6-phosphogluconate dehydrogenase: B9H02_09570. Alternatively: 6-Phospho-D-gluconate + NAD+ <=> D-Ribulose 5-phosphate + CO2 + NADH + H+ (R10221, EC 1.1.1.343). Catalysed by 6-phosphogluconate dehydrogenase: B9H02_09570.
4. D-Ribulose 5-phosphate <=> D-Xylulose 5-phosphate (R01529, EC 5.1.3.1). Catalysed by ribulose-phosphate 3-epimerase: B9H02_02285.
5. From the product of step 3: D-Ribulose 5-phosphate <=> D-Ribose 5-phosphate. D-Ribose 5-phosphate <=> D-Ribulose 5-phosphate (R01056, EC 5.3.1.6). Catalysed by ribose 5-phosphate isomerase B: B9H02_06165.
6. D-Ribose 5-phosphate + D-Xylulose 5-phosphate <=> Sedoheptulose 7-phosphate + D-Glyceraldehyde 3-phosphate. Sedoheptulose 7-phosphate + D-Glyceraldehyde 3-phosphate <=> D-Ribose 5-phosphate + D-Xylulose 5-phosphate (R01641, EC 2.2.1.1). Catalysed by transketolase: B9H02_04735, B9H02_06710, B9H02_09555.
7. Sedoheptulose 7-phosphate + D-Glyceraldehyde 3-phosphate <=> D-Erythrose 4-phosphate + D-Fructose 6-phosphate (R08575, EC 2.2.1.2). Catalysed by transaldolase: B9H02_10955.
8. D-Erythrose 4-phosphate + D-Xylulose 5-phosphate <=> D-Fructose 6-phosphate + D-Glyceraldehyde 3-phosphate. D-Fructose 6-phosphate + D-Glyceraldehyde 3-phosphate <=> D-Erythrose 4-phosphate + D-Xylulose 5-phosphate (R01067, EC 2.2.1.1). Catalysed by transketolase: B9H02_04735, B9H02_06710, B9H02_09555.
9. D-Fructose 6-phosphate <=> alpha-D-Glucose 6-phosphate. alpha-D-Glucose 6-phosphate <=> D-Fructose 6-phosphate (R13199, EC 5.3.1.9). Catalysed by glucose-6-phosphate isomerase: B9H02_04910.
10. alpha-D-Glucose 6-phosphate <=> beta-D-Glucose 6-phosphate (R02739, EC 5.3.1.9). Catalysed by glucose-6-phosphate isomerase: B9H02_04910.

Reaction sequence 2 (genes listed for only part of it)
1. Acetyl-CoA <=> Pyruvate. 2 Reduced ferredoxin + Acetyl-CoA + CO2 + 2 H+ <=> 2 Oxidized ferredoxin + Pyruvate + CoA (R01196, EC 1.2.7.1, 1.2.7.11). Catalysed by 2-oxoglutarate/2-oxoacid ferredoxin oxidoreductase subunit alpha: B9H02_01365, B9H02_04430; 2-oxoglutarate/2-oxoacid ferredoxin oxidoreductase subunit beta: B9H02_01360, B9H02_04435; pyruvate-ferredoxin/flavodoxin oxidoreductase: B9H02_02450. Alternatively: Pyruvate + CoA + Oxidized flavodoxin <=> Acetyl-CoA + CO2 + Reduced flavodoxin (R10866, EC 1.2.8.1). Catalysed by pyruvate-ferredoxin/flavodoxin oxidoreductase: B9H02_02450.
2. Pyruvate <=> Phosphoenolpyruvate. ATP + Pyruvate + Orthophosphate <=> AMP + Phosphoenolpyruvate + Diphosphate (R00206, EC 2.7.9.1). Catalysed by pyruvate, orthophosphate dikinase: B9H02_02215.
3. Phosphoenolpyruvate <=> Oxaloacetate. Reaction R00345. No gene is listed for this step.
- Alternative to steps 2-3: Pyruvate <=> Oxaloacetate. ATP + Pyruvate + HCO3- <=> ADP + Orthophosphate + Oxaloacetate (R00344, EC 6.4.1.1). Catalysed by pyruvate carboxylase subunit B: B9H02_06585.
4. Oxaloacetate <=> (S)-Malate. (S)-Malate + NAD+ <=> Oxaloacetate + NADH + H+ (R00342, EC 1.1.1.37). Catalysed by malate dehydrogenase: B9H02_03705.
5. (S)-Malate <=> Fumarate. (S)-Malate <=> Fumarate + H2O (R01082, EC 4.2.1.2). Catalysed by fumarate hydratase, class II: B9H02_06655.
6. Fumarate <=> Succinate. Quinone + Succinate <=> Hydroquinone + Fumarate (R02164, EC 1.3.5.1). Catalysed by succinate dehydrogenase iron-sulfur subunit: B9H02_01115, B9H02_07640; succinate dehydrogenase cytochrome b subunit: B9H02_01120, B9H02_11080; succinate dehydrogenase membrane anchor subunit: B9H02_11075.
7. Succinate <=> Succinyl-CoA. ATP + Succinate + CoA <=> ADP + Orthophosphate + Succinyl-CoA (R00405, EC 6.2.1.5). Catalysed by succinyl-CoA synthetase alpha subunit: B9H02_01905; succinyl-CoA synthetase beta subunit: B9H02_02845.
8. Succinyl-CoA <=> 2-Oxoglutarate. 2 Reduced ferredoxin + Succinyl-CoA + CO2 + 2 H+ <=> 2 Oxidized ferredoxin + 2-Oxoglutarate + CoA (R01197, EC 1.2.7.11, 1.2.7.3). Catalysed by 2-oxoglutarate/2-oxoacid ferredoxin oxidoreductase subunit alpha: B9H02_01365, B9H02_04430; 2-oxoglutarate/2-oxoacid ferredoxin oxidoreductase subunit beta: B9H02_01360, B9H02_04435.
9. 2-Oxoglutarate <=> Isocitrate. Isocitrate + NADP+ <=> 2-Oxoglutarate + CO2 + NADPH + H+ (R00267, EC 1.1.1.42). Catalysed by isocitrate dehydrogenase: B9H02_03320.
10. Isocitrate <=> cis-Aconitate. Isocitrate <=> cis-Aconitate + H2O (R01900, EC 4.2.1.3). Catalysed by aconitate hydratase: B9H02_10910; aconitate hydratase 2 / 2-methylisocitrate dehydratase: B9H02_08110.
11. cis-Aconitate <=> Citrate. Citrate <=> cis-Aconitate + H2O (R01325, EC 4.2.1.3). Catalysed by aconitate hydratase: B9H02_10910; aconitate hydratase 2 / 2-methylisocitrate dehydratase: B9H02_08110.
12. Citrate <=> (3S)-Citryl-CoA. Reaction R01322. No gene is listed for this step.
13. (3S)-Citryl-CoA <=> Oxaloacetate + Acetyl-CoA. Reaction R00354. No gene is listed for this step.
- Alternative to steps 12-13: Citrate <=> Acetyl-CoA. ATP + Citrate + CoA <=> ADP + Orthophosphate + Acetyl-CoA + Oxaloacetate (R00352, EC 2.3.3.8). Catalysed by ATP-citrate lyase alpha-subunit: B9H02_05935; ATP-citrate lyase beta-subunit: B9H02_05945.

Reaction sequence 3 (genes listed for only part of it)
1. CO2 + D-Ribulose 1,5-bisphosphate <=> 3-Phospho-D-glycerate. D-Ribulose 1,5-bisphosphate + CO2 + H2O <=> 2 3-Phospho-D-glycerate (R00024, EC 4.1.1.39). Catalysed by ribulose-bisphosphate carboxylase large chain: B9H02_09050.
2. 3-Phospho-D-glycerate <=> 3-Phospho-D-glyceroyl phosphate. ATP + 3-Phospho-D-glycerate <=> ADP + 3-Phospho-D-glyceroyl phosphate (R01512, EC 2.7.2.3). Catalysed by phosphoglycerate kinase: B9H02_11175.
3. 3-Phospho-D-glyceroyl phosphate <=> D-Glyceraldehyde 3-phosphate. D-Glyceraldehyde 3-phosphate + Orthophosphate + NAD+ <=> 3-Phospho-D-glyceroyl phosphate + NADH + H+ (R01061, EC 1.2.1.12). Catalysed by glyceraldehyde 3-phosphate dehydrogenase (phosphorylating): B9H02_03825.
4. D-Glyceraldehyde 3-phosphate <=> Glycerone phosphate (R01015, EC 5.3.1.1). Catalysed by triosephosphate isomerase (TIM): B9H02_03915.
5. D-Glyceraldehyde 3-phosphate + Glycerone phosphate <=> D-Fructose 1,6-bisphosphate. D-Fructose 1,6-bisphosphate <=> Glycerone phosphate + D-Glyceraldehyde 3-phosphate (R01068, EC 4.1.2.13). Catalysed by fructose-bisphosphate aldolase, class II: B9H02_06150.
6. D-Fructose 1,6-bisphosphate <=> D-Fructose 6-phosphate. D-Fructose 1,6-bisphosphate + H2O <=> D-Fructose 6-phosphate + Orthophosphate (R00762, EC 3.1.3.11). Catalysed by fructose-1,6-bisphosphatase I: B9H02_03335.
7. D-Fructose 6-phosphate + D-Glyceraldehyde 3-phosphate <=> D-Erythrose 4-phosphate + D-Xylulose 5-phosphate. Reaction R01067 (B9H02_04735, B9H02_06710, B9H02_09555), as in step 8 of reaction sequence 1.
8. D-Erythrose 4-phosphate + Glycerone phosphate <=> Sedoheptulose 1,7-bisphosphate. Sedoheptulose 1,7-bisphosphate <=> Glycerone phosphate + D-Erythrose 4-phosphate (R01829, EC 4.1.2.13). Catalysed by fructose-bisphosphate aldolase, class II: B9H02_06150.
9. From the product of step 7: D-Erythrose 4-phosphate + D-Fructose 6-phosphate <=> Sedoheptulose 7-phosphate + D-Glyceraldehyde 3-phosphate. Reaction R08575 (B9H02_10955), as in step 7 of reaction sequence 1.
10. From the product of step 8: Sedoheptulose 1,7-bisphosphate <=> Sedoheptulose 7-phosphate. Reaction R01845. No gene is listed for this step.
11. Sedoheptulose 7-phosphate + D-Glyceraldehyde 3-phosphate <=> D-Ribose 5-phosphate + D-Xylulose 5-phosphate. Reaction R01641 (B9H02_04735, B9H02_06710, B9H02_09555), as in step 6 of reaction sequence 1.
12. D-Ribose 5-phosphate <=> D-Ribulose 5-phosphate. Reaction R01056 (B9H02_06165), as in step 5 of reaction sequence 1.
13. From the product of step 11: D-Xylulose 5-phosphate <=> D-Ribulose 5-phosphate. Reaction R01529 (B9H02_02285), as in step 4 of reaction sequence 1.
14. D-Ribulose 5-phosphate <=> D-Ribulose 1,5-bisphosphate. Reaction R01523. No gene is listed for this step.

Further reactions
- Acetyl-CoA <=> Malonyl-CoA. ATP + Acetyl-CoA + HCO3- <=> ADP + Orthophosphate + Malonyl-CoA (R00742, EC 6.4.1.2). Catalysed by acetyl-CoA carboxylase, biotin carboxylase subunit: B9H02_01335; acetyl-CoA carboxylase carboxyl transferase subunit alpha: B9H02_01355; acetyl-CoA carboxylase carboxyl transferase subunit beta: B9H02_09240; acetyl-CoA carboxylase biotin carboxyl carrier protein: B9H02_01340.
- (S)-Methylmalonyl-CoA <=> (R)-Methylmalonyl-CoA. (R)-Methylmalonyl-CoA <=> (S)-Methylmalonyl-CoA (R02765, EC 5.1.99.1). Catalysed by methylmalonyl-CoA/ethylmalonyl-CoA epimerase: B9H02_06730.
- (2S)-Ethylmalonyl-CoA <=> (2R)-Ethylmalonyl-CoA (R09979, EC 5.1.99.1). Catalysed by methylmalonyl-CoA/ethylmalonyl-CoA epimerase: B9H02_06730.
- Oxaloacetate + Acetyl-CoA <=> Citrate. Citrate + CoA <=> Acetyl-CoA + H2O + Oxaloacetate (R00351, EC 2.3.3.1). Catalysed by citrate synthase: B9H02_09400.
- Isocitrate <=> Oxalosuccinate. Isocitrate + NADP+ <=> Oxalosuccinate + NADPH + H+ (R01899, EC 1.1.1.42). Catalysed by isocitrate dehydrogenase: B9H02_03320.
- Oxalosuccinate <=> 2-Oxoglutarate. Oxalosuccinate <=> 2-Oxoglutarate + CO2 (R00268, EC 1.1.1.42). Catalysed by isocitrate dehydrogenase: B9H02_03320.
- 2-Oxoglutarate <=> L-Glutamate. L-Glutamate + NADP+ + H2O <=> 2-Oxoglutarate + Ammonia + NADPH + H+ (R00248, EC 1.4.1.13, 1.4.1.4). Catalysed by glutamate dehydrogenase (NADP+): B9H02_04420; glutamate synthase (NADPH) small chain: B9H02_02075.
- 5-Oxopentanoate <=> Glutarate. 5-Oxopentanoate + NAD+ + H2O <=> Glutarate + NADH + H+ (R02401, EC 1.2.1.20). Catalysed by succinate-semialdehyde dehydrogenase / glutarate-semialdehyde dehydrogenase: B9H02_09340.
- Glycine <=> L-Serine. 5,10-Methylenetetrahydrofolate + Glycine + H2O <=> Tetrahydrofolate + L-Serine (R00945, EC 2.1.2.1). Catalysed by glycine hydroxymethyltransferase: glyA (B9H02_02730).
- 2-Phospho-D-glycerate <=> Phosphoenolpyruvate. 2-Phospho-D-glycerate <=> Phosphoenolpyruvate + H2O (R00658, EC 4.2.1.11). Catalysed by enolase 1/2/3: B9H02_01255.
- Acetate <=> Acetyl-CoA. ATP + Acetate + CoA <=> AMP + Diphosphate + Acetyl-CoA (R00235, EC 6.2.1.1). Catalysed by acetyl-CoA synthetase: B9H02_02345.
- 10-Formyltetrahydrofolate <=> 5,10-Methenyltetrahydrofolate. 5,10-Methenyltetrahydrofolate + H2O <=> 10-Formyltetrahydrofolate + H+ (R01655, EC 3.5.4.9). Catalysed by methylenetetrahydrofolate dehydrogenase (NADP+) / methenyltetrahydrofolate cyclohydrolase: B9H02_05655.
- 5,10-Methenyltetrahydrofolate <=> 5,10-Methylenetetrahydrofolate. 5,10-Methylenetetrahydrofolate + NADP+ <=> 5,10-Methenyltetrahydrofolate + NADPH (R01220, EC 1.5.1.5). Catalysed by methylenetetrahydrofolate dehydrogenase (NADP+) / methenyltetrahydrofolate cyclohydrolase: B9H02_05655.
- 5,10-Methylenetetrahydrofolate <=> 5-Methyltetrahydrofolate. 5-Methyltetrahydrofolate + NAD+ <=> 5,10-Methylenetetrahydrofolate + NADH + H+ (R07168, EC 1.5.1.54). Catalysed by methylenetetrahydrofolate reductase (NADH): B9H02_04200.
- (2R)-3-Sulfolactate <=> 3-Sulfopyruvate. (2R)-3-Sulfolactate + NAD+ <=> 3-Sulfopyruvate + NADH + H+ (R07136, EC 1.1.1.37). Catalysed by malate dehydrogenase: B9H02_03705.
- L-Aspartate <=> 4-Phospho-L-aspartate. ATP + L-Aspartate <=> ADP + 4-Phospho-L-aspartate (R00480, EC 2.7.2.4). Catalysed by aspartate kinase: B9H02_10695; bifunctional aspartokinase / homoserine dehydrogenase 1: B9H02_01180.
- 4-Phospho-L-aspartate <=> L-Aspartate 4-semialdehyde. L-Aspartate 4-semialdehyde + Orthophosphate + NADP+ <=> 4-Phospho-L-aspartate + NADPH + H+ (R02291, EC 1.2.1.11). Catalysed by aspartate-semialdehyde dehydrogenase: B9H02_09765.
- D-Fructose 6-phosphate <=> D-Fructose 1,6-bisphosphate. ATP + D-Fructose 6-phosphate <=> ADP + D-Fructose 1,6-bisphosphate (R00756, EC 2.7.1.11). Catalysed by 6-phosphofructokinase 1: B9H02_02545.
- Sulfite <=> Protein-trisulfide. Protein-trisulfide + NAD+ + 3 H2O <=> Protein dithiol + Sulfite + NADH + H+ (R00861, EC 1.8.1.22). Catalysed by dissimilatory sulfite reductase alpha subunit: B9H02_00140; dissimilatory sulfite reductase flavoprotein subunit: B9H02_00150.
- Protein-trisulfide <=> Hydrogen sulfide. Hydrogen sulfide + Protein dithiol + 2 p-Benzoquinone <=> Protein-trisulfide + 2 Hydroquinone (R13227, EC 1.8.5.10). Catalysed by [DsrC]-trisulfide reductase subunit M: B9H02_00180; [DsrC]-trisulfide reductase subunit K: B9H02_00185; [DsrC]-trisulfide reductase subunit O: B9H02_00195; [DsrC]-trisulfide reductase subunit P: B9H02_00200.
- Thiosulfate <=> Tetrathionate. 2 Thiosulfate + Decylubiquinone <=> Tetrathionate + Decylubiquinol (R07177, EC 1.8.5.2). Catalysed by thiosulfate dehydrogenase (quinone) large subunit: B9H02_05690.
- Thiosulfate <=> Sulfate. Thiosulfate + 5 H2O + 8 Ferricytochrome c <=> 2 Sulfate + 8 Ferrocytochrome c + 10 H+ (R10151). Catalysed by sulfur-oxidizing protein SoxY: B9H02_00040; sulfur-oxidizing protein SoxZ: B9H02_00045.
- Hydrogen sulfide <=> Sulfur. Hydrogen sulfide + 2 Ferricytochrome c <=> Sulfur + 2 Ferrocytochrome c + 2 H+ (R09499, EC 1.8.2.3). Catalysed by sulfide dehydrogenase [flavocytochrome c] flavoprotein chain: B9H02_00055; cytochrome subunit of sulfide dehydrogenase: B9H02_00050.
- (Z)-But-2-ene-1,2,3-tricarboxylate <=> (2S,3R)-3-Hydroxybutane-1,2,3-tricarboxylate. (2S,3R)-3-Hydroxybutane-1,2,3-tricarboxylate <=> (Z)-But-2-ene-1,2,3-tricarboxylate + H2O (R04425, EC 4.2.1.99). Catalysed by aconitate hydratase 2 / 2-methylisocitrate dehydratase: B9H02_08110.
- Acetaldehyde <=> Acetate. Acetaldehyde + NAD+ + H2O <=> Acetate + NADH + H+ (R00710, EC 1.2.1.3). Catalysed by aldehyde dehydrogenase (NAD+): B9H02_09630.
- Acetylene <=> Ethylene. Acetylene + Reduced ferredoxin + 2 H+ + ATP + H2O <=> Ethylene + Oxidized ferredoxin + ADP + Orthophosphate (R05496, EC 1.18.6.1). Catalysed by nitrogenase molybdenum-iron protein alpha chain: B9H02_03565; nitrogenase molybdenum-iron protein beta chain: B9H02_03560.
- Succinate semialdehyde <=> Succinate. Succinate semialdehyde + NAD+ + H2O <=> Succinate + NADH + H+ (R00713, EC 1.2.1.16). Catalysed by succinate-semialdehyde dehydrogenase / glutarate-semialdehyde dehydrogenase: B9H02_09340.
- Succinate semialdehyde <=> Succinate. Succinate semialdehyde + NADP+ + H2O <=> Succinate + NADPH + H+ (R00714, EC 1.2.1.16, 1.2.1.79). Catalysed by succinate-semialdehyde dehydrogenase / glutarate-semialdehyde dehydrogenase: B9H02_09340.
- Oxaloacetate <=> Phosphoenolpyruvate. GTP + Oxaloacetate <=> GDP + Phosphoenolpyruvate + CO2 (R00431, EC 4.1.1.32). Catalysed by phosphoenolpyruvate carboxykinase (GTP): B9H02_00245.
- Oxaloacetate <=> Phosphoenolpyruvate. ITP + Oxaloacetate <=> IDP + Phosphoenolpyruvate + CO2 (R00726, EC 4.1.1.32). Catalysed by phosphoenolpyruvate carboxykinase (GTP): B9H02_00245.
- L-Glutamate <=> L-Glutamine. 2 L-Glutamate + NADP+ <=> L-Glutamine + 2-Oxoglutarate + NADPH + H+ (R00114, EC 1.4.1.13). Catalysed by glutamate synthase (NADPH) small chain: B9H02_02075.
- L-Glutamyl-tRNA(Glu) <=> (S)-4-Amino-5-oxopentanoate. L-Glutamyl-tRNA(Glu) + NADPH + H+ <=> (S)-4-Amino-5-oxopentanoate + tRNA(Glu) + NADP+ (R04109, EC 1.2.1.70). Catalysed by glutamyl-tRNA reductase: B9H02_03995.
- (S)-4-Amino-5-oxopentanoate <=> 5-Aminolevulinate. 5-Aminolevulinate <=> (S)-4-Amino-5-oxopentanoate (R02272, EC 5.4.3.8). Catalysed by glutamate-1-semialdehyde 2,1-aminomutase: B9H02_00875.
- 5-Aminolevulinate <=> Porphobilinogen. 2 5-Aminolevulinate <=> Porphobilinogen + 2 H2O (R00036, EC 4.2.1.24). Catalysed by porphobilinogen synthase: B9H02_03960.
- Porphobilinogen <=> Hydroxymethylbilane. 4 Porphobilinogen + H2O <=> Hydroxymethylbilane + 4 Ammonia (R00084, EC 2.5.1.61). Catalysed by hydroxymethylbilane synthase: B9H02_03990.
- Hydroxymethylbilane <=> Uroporphyrinogen III. Hydroxymethylbilane <=> Uroporphyrinogen III + H2O (R03165, EC 4.2.1.75). Catalysed by uroporphyrinogen-III synthase: B9H02_03985; uroporphyrinogen III methyltransferase / synthase: B9H02_00210.
- Uroporphyrinogen III <=> Precorrin 2. 2 S-Adenosyl-L-methionine + Uroporphyrinogen III <=> 2 S-Adenosyl-L-homocysteine + Precorrin 2 (R03194, EC 2.1.1.107). Catalysed by uroporphyrin-III C-methyltransferase: B9H02_04995; uroporphyrinogen III methyltransferase / synthase: B9H02_00210.
- D-Fructose 6-phosphate <=> D-Erythrose 4-phosphate. D-Fructose 6-phosphate + Orthophosphate <=> Acetyl phosphate + D-Erythrose 4-phosphate + H2O (R00761, EC 4.1.2.22). Catalysed by xylulose-5-phosphate/fructose-6-phosphate phosphoketolase: B9H02_03610.
- D-Ribose 5-phosphate <=> 5-Phospho-alpha-D-ribose 1-diphosphate. ATP + D-Ribose 5-phosphate <=> AMP + 5-Phospho-alpha-D-ribose 1-diphosphate (R01049, EC 2.7.6.1). Catalysed by ribose-phosphate pyrophosphokinase: B9H02_04235.
- Glutaconyl-1-CoA <=> Crotonoyl-CoA. Glutaconyl-1-CoA <=> Crotonoyl-CoA + CO2 (R03028, EC 1.3.8.6, 7.2.4.5). Catalysed by carboxybiotin decarboxylase: B9H02_06580.
- L-Serine <=> O-Acetyl-L-serine. L-Serine + Acetyl-CoA <=> O-Acetyl-L-serine + CoA (R00586, EC 2.3.1.30). Catalysed by serine O-acetyltransferase: B9H02_03950.
- L-Serine <=> 5,10-Methylenetetrahydromethanopterin. L-Serine + 5,6,7,8-Tetrahydromethanopterin <=> 5,10-Methylenetetrahydromethanopterin + Glycine + H2O (R09099, EC 2.1.2.1). Catalysed by glycine hydroxymethyltransferase: glyA.
- 2-Phospho-D-glycerate <=> 3-Phospho-D-glycerate (R01518, EC 5.4.2.11). Catalysed by 2,3-bisphosphoglycerate-dependent phosphoglycerate mutase: B9H02_02865.
- alpha-D-Glucose 6-phosphate <=> beta-D-Fructose 6-phosphate (R02740, EC 5.3.1.9). Catalysed by glucose-6-phosphate isomerase: B9H02_04910.
- 3-Fumarylpyruvate <=> Fumarate + Pyruvate. 3-Fumarylpyruvate + H2O <=> Fumarate + Pyruvate (R01085, EC 3.7.1.20). Catalysed by fumarylpyruvate hydrolase: B9H02_06180.
- Methylamine <=> N-Methyl-L-glutamate. Methylamine + L-Glutamate <=> Ammonia + N-Methyl-L-glutamate (R01586, EC 2.1.1.21). Catalysed by methylamine---glutamate N-methyltransferase subunit C: B9H02_10365.
- L-Aspartate 4-semialdehyde <=> (2S,4S)-4-Hydroxy-2,3,4,5-tetrahydrodipicolinate. L-Aspartate 4-semialdehyde + Pyruvate <=> (2S,4S)-4-Hydroxy-2,3,4,5-tetrahydrodipicolinate + H2O (R10147, EC 4.3.3.7). Catalysed by 4-hydroxy-tetrahydrodipicolinate synthase: B9H02_02470.
- Ammonia <=> L-Glutamine. ATP + L-Glutamate + Ammonia <=> ADP + Orthophosphate + L-Glutamine (R00253, EC 6.3.1.2). Catalysed by glutamine synthetase: B9H02_04080.
- 3'-Phosphoadenylyl sulfate <=> Adenylyl sulfate. 3'-Phosphoadenylyl sulfate + H2O <=> Adenylyl sulfate + Orthophosphate (R00508, EC 3.1.3.7). Catalysed by 3'(2'), 5'-bisphosphate nucleotidase: B9H02_02970; bifunctional oligoribonuclease and PAP phosphatase NrnA: B9H02_06400.
- O-Succinyl-L-homoserine + Hydrogen sulfide <=> L-Homocysteine + Succinate (R01288, EC 2.5.1.48). Catalysed by cystathionine gamma-synthase: B9H02_10820.
- Hydrogen sulfide <=> Polysulfide. n Hydrogen sulfide + n Quinone <=> Polysulfide + n Hydroquinone (R10152, EC 1.8.5.4). Catalysed by sulfide:quinone oxidoreductase: B9H02_10615.
- Nitrogen <=> Ammonia. 16 ATP + Nitrogen + 8 Reduced ferredoxin + 8 H+ + 16 H2O <=> 16 Orthophosphate + 16 ADP + 8 Oxidized ferredoxin + 2 Ammonia + Hydrogen (R05185, EC 1.18.6.1). Catalysed by nitrogenase molybdenum-iron protein alpha chain: B9H02_03565; nitrogenase molybdenum-iron protein beta chain: B9H02_03560.
- Thiosulfate <=> Hydrogen sulfide. Thiosulfate + Menaquinol <=> Sulfite + Hydrogen sulfide + Menaquinone (R10149, EC 1.8.5.5). Catalysed by thiosulfate reductase / polysulfide reductase chain A: B9H02_10550.
- UDP-glucose <=> UDP-glucuronate. UDP-glucose + H2O + 2 NAD+ <=> UDP-glucuronate + 2 NADH + 2 H+ (R00286, EC 1.1.1.22). Catalysed by UDPglucose 6-dehydrogenase: B9H02_06375.
- Trithionate <=> HSO3-. Trithionate + HO- + NAD+ + 2 H2O <=> 3 HSO3- + NADH + H+ (R00295, EC 1.8.1.22). Catalysed by dissimilatory sulfite reductase alpha subunit: B9H02_00140; dissimilatory sulfite reductase flavoprotein subunit: B9H02_00150.
- O-Phospho-L-serine <=> L-Serine. O-Phospho-L-serine + H2O <=> L-Serine + Orthophosphate (R00582, EC 3.1.3.3). Catalysed by phosphoserine phosphatase: B9H02_01425.
- D-Fructose 1-phosphate <=> Glycerone phosphate. D-Fructose 1-phosphate <=> Glycerone phosphate + D-Glyceraldehyde (R02568, EC 4.1.2.13). Catalysed by fructose-bisphosphate aldolase, class II: B9H02_06150.
- D-Glucose 1-phosphate <=> alpha-D-Glucose. D-Glucose 1-phosphate + H2O <=> alpha-D-Glucose + Orthophosphate (R00947, EC 3.1.3.10). Catalysed by glucose-1-phosphatase: B9H02_09935.
- beta-D-Glucose <=> beta-D-Glucose 6-phosphate. ATP + beta-D-Glucose <=> ADP + beta-D-Glucose 6-phosphate (R01600, EC 2.7.1.2). Catalysed by glucokinase: B9H02_10035.
- alpha-D-Glucose <=> alpha-D-Glucose 6-phosphate. ATP + alpha-D-Glucose <=> ADP + alpha-D-Glucose 6-phosphate (R01786, EC 2.7.1.2). Catalysed by glucokinase: B9H02_10035.
- Benzoyl phosphate <=> Benzoate. Benzoyl phosphate + H2O <=> Benzoate + Orthophosphate (R01421, EC 3.6.1.7). Catalysed by acylphosphatase: B9H02_00480.
- L-Homoserine <=> O-Phospho-L-homoserine. ATP + L-Homoserine <=> ADP + O-Phospho-L-homoserine (R01771, EC 2.7.1.39). Catalysed by homoserine kinase: B9H02_01165.
- L-Homoserine <=> L-Aspartate 4-semialdehyde. L-Homoserine + NAD+ <=> L-Aspartate 4-semialdehyde + NADH + H+ (R01773, EC 1.1.1.3). Catalysed by bifunctional aspartokinase / homoserine dehydrogenase 1: B9H02_01180.
- L-Homoserine <=> L-Aspartate 4-semialdehyde. L-Homoserine + NADP+ <=> L-Aspartate 4-semialdehyde + NADPH + H+ (R01775, EC 1.1.1.3). Catalysed by bifunctional aspartokinase / homoserine dehydrogenase 1: B9H02_01180.
- L-Homoserine <=> O-Succinyl-L-homoserine. Succinyl-CoA + L-Homoserine <=> CoA + O-Succinyl-L-homoserine (R01777, EC 2.3.1.46). Catalysed by homoserine O-acetyltransferase/O-succinyltransferase: B9H02_07805.
- LL-2,6-Diaminoheptanedioate <=> meso-2,6-Diaminoheptanedioate (R02735, EC 5.1.1.7). Catalysed by diaminopimelate epimerase: B9H02_01230.
- meso-2,6-Diaminoheptanedioate <=> L-Lysine. meso-2,6-Diaminoheptanedioate <=> L-Lysine + CO2 (R00451, EC 4.1.1.20). Catalysed by diaminopimelate decarboxylase: B9H02_04195.
- D-Fructose <=> D-Fructose 1-phosphate. Protein N(pi)-phospho-L-histidine + D-Fructose <=> Protein histidine + D-Fructose 1-phosphate (R03232, EC 2.7.1.202). Catalysed by fructose PTS system EIIA component: B9H02_01695.
- D-Allose 6-phosphate <=> D-Allulose 6-phosphate (R09030, EC 5.3.1.6). Catalysed by ribose 5-phosphate isomerase B: B9H02_06165.
- 2,3,4,5-Tetrahydrodipicolinate <=> (2S,4S)-4-Hydroxy-2,3,4,5-tetrahydrodipicolinate. 2,3,4,5-Tetrahydrodipicolinate + NAD+ + H2O <=> (2S,4S)-4-Hydroxy-2,3,4,5-tetrahydrodipicolinate + NADH + H+ (R04198, EC 1.17.1.8). Catalysed by 4-hydroxy-tetrahydrodipicolinate reductase: B9H02_09470.
- 2,3,4,5-Tetrahydrodipicolinate <=> (2S,4S)-4-Hydroxy-2,3,4,5-tetrahydrodipicolinate. 2,3,4,5-Tetrahydrodipicolinate + NADP+ + H2O <=> (2S,4S)-4-Hydroxy-2,3,4,5-tetrahydrodipicolinate + NADPH + H+ (R04199, EC 1.17.1.8). Catalysed by 4-hydroxy-tetrahydrodipicolinate reductase: B9H02_09470.
- 2,3,4,5-Tetrahydrodipicolinate <=> N-Succinyl-2-L-amino-6-oxoheptanedioate. Succinyl-CoA + 2,3,4,5-Tetrahydrodipicolinate + H2O <=> CoA + N-Succinyl-2-L-amino-6-oxoheptanedioate (R04365, EC 2.3.1.117). Catalysed by 2,3,4,5-tetrahydropyridine-2,6-dicarboxylate N-succinyltransferase: B9H02_00095.
- N-Succinyl-LL-2,6-diaminoheptanedioate <=> N-Succinyl-2-L-amino-6-oxoheptanedioate. N-Succinyl-LL-2,6-diaminoheptanedioate + 2-Oxoglutarate <=> N-Succinyl-2-L-amino-6-oxoheptanedioate + L-Glutamate (R04475, EC 2.6.1.17). Catalysed by acetylornithine/N-succinyldiaminopimelate aminotransferase: B9H02_02765.
- Chloroacetaldehyde <=> Chloroacetic acid. Chloroacetaldehyde + NAD+ + H2O <=> Chloroacetic acid + NADH + H+ (R05286, EC 1.2.1.3). Catalysed by aldehyde dehydrogenase (NAD+): B9H02_09630.
- trans-3-Chloroallyl aldehyde <=> trans-3-Chloroacrylic acid. trans-3-Chloroallyl aldehyde + H2O <=> trans-3-Chloroacrylic acid + 2 H+ (R05237, EC 1.2.1.3). Catalysed by aldehyde dehydrogenase (NAD+): B9H02_09630.
- cis-3-Chloroallyl aldehyde <=> cis-3-Chloroacrylic acid. cis-3-Chloroallyl aldehyde + H2O <=> cis-3-Chloroacrylic acid + 2 H+ (R05238, EC 1.2.1.3). Catalysed by aldehyde dehydrogenase (NAD+): B9H02_09630.
- 2,4-Diamino-6-nitrotoluene <=> 2,4-Diamino-6-hydroxylaminotoluene (R08034, EC 1.12.99.6). Catalysed by hydrogenase large subunit: B9H02_06940.
- 2,4-Diamino-6-hydroxylaminotoluene <=> 2,4,6-Triaminotoluene (R08035, EC 1.8.1.22). Catalysed by dissimilatory sulfite reductase alpha subunit: B9H02_00140; dissimilatory sulfite reductase flavoprotein subunit: B9H02_00150.

The pathway described above: Microbial metabolism in diverse environments - Prosthecochloris sp. HL-130-GSB
KEGG pathway prs01120
Class: Pathway map

Modules complete in this genome
- Pentose phosphate pathway (Pentose phosphate cycle) (M00004)
- Pentose phosphate pathway, oxidative phase, glucose-6P => ribulose-5P (M00006)
- Pentose phosphate pathway, non-oxidative phase, fructose-6P => ribose-5P (M00007)
- Sulfide oxidation, sulfide => sulfur (M00985)
